418136.12 (emmamglass/PATHGENN): genome-scale metabolic model of Francisella tularensis subsp. tularensis WY96-3418
File 418136.12.sbml in the GitHub repository emmamglass/PATHGENN.

The model has 999 reactions, 1099 metabolites and 634 genes. Metabolites by compartment: cytosol 1054, extracellular 45.
The model file names no subsystems; reactions are grouped by the subsystem or pathway that their identifiers have in BiGG, VMH, KEGG or MetaCyc, so a group may be only a fragment of its pathway.

Subsystems (reactions, genes):
- Reactions with no subsystem: 91, 69
- Purine metabolism: 67, 56
- Pyrimidine metabolism: 57, 38
- Exchange and demand reactions: 46, 0
- Transport: 40, 0
- Fatty acid biosynthesis: 39, 21
- Glycolysis / Gluconeogenesis: 25, 34
- Metabolism of xenobiotics by cytochrome P450: 24, 4
- Glycine, serine and threonine metabolism: 22, 28
- Arginine and proline metabolism: 21, 23
- Porphyrin and chlorophyll metabolism: 20, 23
- Ubiquinone and other terpenoid-quinone biosynthesis: 19, 19
- Alanine, aspartate and glutamate metabolism: 19, 28
- Fatty acid elongation: 19, 3
- Phenylalanine, tyrosine and tryptophan biosynthesis: 18, 22
- Glycerophospholipid metabolism: 17, 19
- Nicotinate and nicotinamide metabolism: 17, 16
- Cysteine and methionine metabolism: 16, 14
- Amino sugar and nucleotide sugar metabolism: 15, 16
- Pentose phosphate pathway: 14, 14
- Lipopolysaccharide biosynthesis: 14, 17
- Valine, leucine and isoleucine degradation: 14, 6
- One carbon pool by folate: 12, 13
- Pantothenate and CoA biosynthesis: 12, 12
- Drug metabolism - other enzymes: 12, 10
- Citrate cycle (TCA cycle): 12, 14
- Glutathione metabolism: 11, 13
- Folate biosynthesis: 11, 8
- Chlorocyclohexane and chlorobenzene degradation: 10, 4
- Terpenoid backbone biosynthesis: 10, 9
- Riboflavin metabolism: 10, 9
- Valine, leucine and isoleucine biosynthesis: 10, 6
- Fructose and mannose metabolism: 9, 11
- Phenylalanine metabolism: 9, 12
- Fatty Acid Degradation: 9, 5
- Pyruvate metabolism: 9, 13
- Chloroalkane and chloroalkene degradation: 8, 5
- Vitamin B6 metabolism: 8, 9
- Methane metabolism: 7, 7
- Tryptophan metabolism: 7, 8
- Biotin metabolism: 7, 10
- Starch and sucrose metabolism: 7, 11
- Galactose metabolism: 6, 6
- Propanoate metabolism: 6, 7
- Benzoate degradation: 6, 6
- Peptidoglycan biosynthesis: 6, 9
- Glyoxylate and dicarboxylate metabolism: 5, 19
- Aminobenzoate degradation: 5, 6
- Taurine and hypotaurine metabolism: 5, 5
- Thiamine metabolism: 5, 5
- Lysine biosynthesis: 5, 10
- Glycerolipid metabolism: 5, 4
- Selenocompound metabolism: 4, 13
- Streptomycin biosynthesis: 4, 10
- Tyrosine metabolism: 4, 4
- beta-Alanine metabolism: 4, 5
- Pentose and glucuronate interconversions: 4, 3
- Toluene degradation: 4, 3
- Steroid biosynthesis: 4, 1
- Drug metabolism - cytochrome P450: 4, 3
- Sphingolipid metabolism: 4, 3
- D-Glutamine and D-glutamate metabolism: 4, 5
- Primary bile acid biosynthesis: 4, 3
- fatty acid beta-oxidation II (peroxisome): 3, 1
- Inositol phosphate metabolism: 3, 2
- Ascorbate and aldarate metabolism: 3, 3
- Lysine degradation: 3, 5
- Fluorobenzoate degradation: 3, 3
- Ether lipid metabolism: 3, 4
- alpha-Linolenic acid metabolism: 3, 1
- Lipoic acid metabolism: 3, 2
- Nitrotoluene degradation: 3, 1
- Carbon fixation in photosynthetic organisms: 2, 2
- Nitrogen metabolism: 2, 4
- D-Alanine metabolism: 2, 3
- Synthesis and degradation of ketone bodies: 2, 3
- molybdenum cofactor biosynthesis: 2, 4
- Caprolactam degradation: 2, 2
- Histidine metabolism: 2, 2
- Aminoacyl-tRNA biosynthesis: 2, 3
- Geraniol degradation: 2, 1
- Arachidonic acid metabolism: 2, 1
- Naphthalene degradation: 2, 1
- sulfide oxidation III (persulfide dioxygenase): 1, 1
- Kdo transfer to lipid IVA III (Chlamydia): 1, 1
- Styrene degradation: 1, 2
- N-Glycan biosynthesis: 1, 1
- Butirosin and neomycin biosynthesis: 1, 1
- Biosynthesis of unsaturated fatty acids: 1, 9
- unsaturated, even numbered fatty acid beta-oxidation: 1, 1
- Phenylpropanoid biosynthesis: 1, 2
- Glycosphingolipid biosynthesis - ganglio series: 1, 2
- Glucosinolate biosynthesis: 1, 1
- Limonene and pinene degradation: 1, 1
- Polyketide sugar unit biosynthesis: 1, 1
- Steroid hormone biosynthesis: 1, 1
- Biosynthesis of ansamycins: 1, 1
- cyanate degradation: 1, 3
- Ethylbenzene degradation: 1, 1
- superpathway of cytosolic glycolysis (plants), pyruvate dehydrogenase and TCA cycle: 1, 4
- Penicillin and cephalosporin biosynthesis: 1, 1
- C5-Branched dibasic acid metabolism: 1, 2
- superpathway of (Kdo)2-lipid A biosynthesis: 1, 1
- pyruvate fermentation to acetate and lactate I: 1, 4
- Cyanoamino acid metabolism: 1, 1
- beta-alanine biosynthesis II: 1, 2
- Retinol metabolism: 1, 1
- Sulfur metabolism: 1, 1
- iron reduction and absorption: 1, 0
- Tropane, piperidine and pyridine alkaloid biosynthesis: 1, 0
- nitrogen fixation I (ferredoxin): 1, 0

Biomass reaction Biomass Reaction: 0.4 Protein biosynthesis + 0.15 RNA transcription + 0.05 DNA replication + 0.05 Lipid + 0.2 Cofactor Pool + 20 H2O + 20 ATP => Biomass + 20 ADP + 20 Phosphate